Generated by homology with MetaCyc database (JunGeng/Microbiota-D3), a genome-scale metabolic model of Methanosphaera stadtmanae DSM 3091: subsystems with one or two reactions (part 3 of 3)

phosphopantothenate biosynthesis III (archaebacteria)
- ATP + (R)-pantoate → ADP + (R)-4-phosphopantoate + H+ in the system. pantoate kinase (EC 2.7.1.169), encoded by MSP_RS05885.
- ATP + beta-alanine + (R)-4-phosphopantoate → (R)-4'-phosphopantothenate + AMP + diphosphate + H+ in the system. 4-phosphopantoate-beta-alanine ligase (EC 6.3.2.36), encoded by MSP_RS02810.

(R)-cysteate degradation
- 2-oxoglutarate + L-cysteate ⇌ 3-sulfopyruvate + L-glutamate in the system. cysteate aminotransferase;L-cysteate aminotransferase (EC 2.6.1.1), encoded by MSP_RS03325.
- (2R)-3-sulfolactate + NAD+ ⇌ 3-sulfopyruvate + NADH + H+ in the system. (2R)-3-sulfolactate dehydrogenase;(R)-sulfolactate dehydrogenase (EC 1.1.1.337), encoded by comC. PMID 10850983, 11451450, 15758220.

coenzyme M biosynthesis II
- 2-oxoglutarate + L-cysteate ⇌ 3-sulfopyruvate + L-glutamate in the system. cysteate aminotransferase;L-cysteate aminotransferase (EC 2.6.1.1), encoded by MSP_RS03325.
- 3-sulfopyruvate + H+ → CO2 + sulfoacetaldehyde in the system. sulfopyruvate decarboxylase (EC 4.1.1.79), encoded by comD or comE.

sulfolactate degradation III
- 2-oxoglutarate + L-cysteate ⇌ 3-sulfopyruvate + L-glutamate in the system. cysteate aminotransferase;L-cysteate aminotransferase (EC 2.6.1.1), encoded by MSP_RS03325.

sulfur reduction III
- S0 + NADH-P-OR-NOP + H+ → hydrogen sulfide + NAD(P)+ in the system. NAD(P)H sulfur oxidoreductase (EC 1.8.1.18), encoded by MSP_RS07255.

(R)- and (S)-3-hydroxybutanoate biosynthesis (engineered)
- NAD+ + (S)-3-hydroxybutanoyl-CoA ⇌ acetoacetyl-CoA + NADH + H+ in the system. (S)-3-hydroxybutyryl-CoA dehydrogenase;hydroxybutyryl-coA dehydrogenase;(S)-3-hydroxybutanoyl-CoA dehydrogeanse (EC 1.1.1.35), encoded by MSP_RS03605.

2-methylpropene degradation
- NAD+ + (S)-3-hydroxybutanoyl-CoA ⇌ acetoacetyl-CoA + NADH + H+ in the system. (S)-3-hydroxybutyryl-CoA dehydrogenase;hydroxybutyryl-coA dehydrogenase;(S)-3-hydroxybutanoyl-CoA dehydrogeanse (EC 1.1.1.35), encoded by MSP_RS03605.

L-glutamate degradation V (via hydroxyglutarate)
- NAD+ + (S)-3-hydroxybutanoyl-CoA ⇌ acetoacetyl-CoA + NADH + H+ in the system. (S)-3-hydroxybutyryl-CoA dehydrogenase;hydroxybutyryl-coA dehydrogenase;(S)-3-hydroxybutanoyl-CoA dehydrogeanse (EC 1.1.1.35), encoded by MSP_RS03605.

crotonate fermentation (to acetate and cyclohexane carboxylate)
- NAD+ + (S)-3-hydroxybutanoyl-CoA ⇌ acetoacetyl-CoA + NADH + H+ in the system. (S)-3-hydroxybutyryl-CoA dehydrogenase;hydroxybutyryl-coA dehydrogenase;(S)-3-hydroxybutanoyl-CoA dehydrogeanse (EC 1.1.1.35), encoded by MSP_RS03605.

glutaryl-CoA degradation
- NAD+ + (S)-3-hydroxybutanoyl-CoA ⇌ acetoacetyl-CoA + NADH + H+ in the system. (S)-3-hydroxybutyryl-CoA dehydrogenase;hydroxybutyryl-coA dehydrogenase;(S)-3-hydroxybutanoyl-CoA dehydrogeanse (EC 1.1.1.35), encoded by MSP_RS03605.

methyl tert-butyl ether degradation
- NAD+ + (S)-3-hydroxybutanoyl-CoA ⇌ acetoacetyl-CoA + NADH + H+ in the system. (S)-3-hydroxybutyryl-CoA dehydrogenase;hydroxybutyryl-coA dehydrogenase;(S)-3-hydroxybutanoyl-CoA dehydrogeanse (EC 1.1.1.35), encoded by MSP_RS03605.

pyruvate fermentation to butanol II (engineered)
- NAD+ + (S)-3-hydroxybutanoyl-CoA ⇌ acetoacetyl-CoA + NADH + H+ in the system. (S)-3-hydroxybutyryl-CoA dehydrogenase;hydroxybutyryl-coA dehydrogenase;(S)-3-hydroxybutanoyl-CoA dehydrogeanse (EC 1.1.1.35), encoded by MSP_RS03605.

L-selenocysteine biosynthesis I (bacteria)
- ATP + L-serine + ALA-tRNAs → AMP + L-seryl-SEC-tRNAs + diphosphate in the system. seryl-tRNAsec synthetase;L-serine:tRNASec ligase (AMP-forming) (EC 6.1.1.11), encoded by serS.

L-selenocysteine biosynthesis II (archaea and eukaryotes)
- ATP + L-serine + ALA-tRNAs → AMP + L-seryl-SEC-tRNAs + diphosphate in the system. seryl-tRNAsec synthetase;L-serine:tRNASec ligase (AMP-forming) (EC 6.1.1.11), encoded by serS.

L-asparagine biosynthesis III (tRNA-dependent)
- ASN-tRNAs + ATP + L-aspartate → AMP + L-aspartyl-tRNAAsn + diphosphate in the system. aspartyl-tRNAAsn synthetase (EC 6.1.1.23), encoded by aspS.

L-lysine biosynthesis V
- ATP + C-terminal-L-glutamyl-gamma-L-alpha-aminoadipate(3-) → ADP + C-terminal-L-glutamyl-gamma-L-alpha-aminoadipate 6-phosphate(4-) in the system. [LysW]-L-L-2-aminoadipate 6-kinase;[LysW]-L-2aminoadipate 6-kinase;[LysW]-L-2-aminoadipate 6-kinase, encoded by argB.
- C-terminal-L-glutamyl-gamma-L-alpha-aminoadipate 6-phosphate(4-) + NADPH + H+ → C-terminal-L-glutamyl-gamma-L-alpha-aminoadipate semialdehyde(2-) + NADP+ + phosphate in the system. [LysW]-L-2-aminoadipate 6-phosphate reductase, encoded by argC.

trans-zeatin biosynthesis
- trans-zeatin riboside monophosphate + H2O → ribose-5-phosphate + trans-zeatin in the system. trans-zeatin riboside monophosphate phosphoribohydrolase, encoded by MSP_RS04005. PMID 17287810.
- N6-(Delta2-isopentenyl)-adenosine 5'-monophosphate + H2O → ribose-5-phosphate + N6-dimethylallyladenine in the system. N6-(Delta2-isopentenyl)-adenosine 5'-monophosphate phosphoribohydrolase, encoded by MSP_RS04005. PMID 17287810.

anhydromuropeptides recycling I
- acetyl-CoA + alpha-D-glucosamine 1-phosphate → CoA + N-acetyl-alpha-D-glucosamine 1-phosphate + H+ in the system. glucosamine-1-phosphate N-acetyltransferase;glucosamine-1-phosphate acetyltransferase (EC 2.3.1.157), encoded by glmU.
- N-acetyl-alpha-D-glucosamine 1-phosphate + H+ + UTP → diphosphate + UDP-N-acetyl-alpha-D-glucosamine in the system. UDP-N-acetylglucosamine pyrophosphorylase;N-acetylglucosamine-1-phosphate uridylyltransferase;N-acetylglucosamine-1-phosphate uridyltransferase;UDP-N-acetylglucosamine diphosphorylase (EC 2.7.7.23), encoded by glmU.

tRNA splicing II
- GTP + Pre-tRNA-3-prime-half-molecules + Pre-tRNA-5-prime-half-molecules + H2O → GMP + diphosphate + H+ + CPD0-2350 in the system. tRNA-splicing ligase (EC 6.5.1.8), encoded by MSP_RS03220.

tRNA methylation (yeast)
- 16S rRNA guanine + S-Adenosyl-L-methionine → S-adenosyl-L-homocysteine + H+ + tRNA containing N1-methylguanine in the system. tRNA (guanine37-N1)-methyltransferase;tRNAPhe (guanine37-N1)-methyltransferase (EC 2.1.1.228), encoded by MSP_RS05060.

glutaminyl-tRNAgln biosynthesis via transamidation
- ATP + L-glutamine + L-glutamyl-tRNAGln + H2O → ADP + Charged-GLN-tRNAs + L-glutamate + H+ + phosphate in the system. aspartyl-tRNAAsn amidotransferase;glutamyl-tRNA(Gln) amidotransferase;glutamyl-tRNAGln amidotransferase (EC 6.3.5.7), encoded by gatA or gatB or gatD or WP_048059911.1.

archaeosine biosynthesis II
- preQ0 + Guanine15-in-tRNA-with-GUN-anticodon → guanine + 7-cyano-7-carbaguanine at position 15 in archaeal tRNA in the system. 7-cyano-7-deazaguanine tRNA-ribosyltransferase (EC 2.4.2.48), encoded by tgtA. PMID 10862614.

Fe(II) oxidation
- NADH + H+ + UQ ⇌ NAD+ + UQH2 in the system. NADH:ubiquinone oxidoreductase (H+-transporting);NADH dehydrogenase;NADH-ubiquinone oxidoreductase;proton-translocating NADH-quinone oxidoreductase (EC 7.1.1.2), encoded by MSP_RS06575.

NAD/NADH phosphorylation and dephosphorylation
- NADH + H+ + UQ ⇌ NAD+ + UQH2 in the system. NADH:ubiquinone oxidoreductase (H+-transporting);NADH dehydrogenase;NADH-ubiquinone oxidoreductase;proton-translocating NADH-quinone oxidoreductase (EC 7.1.1.2), encoded by MSP_RS06575.
- ATP + NAD+ → ADP + NADP+ + H+ in the system. NAD kinase;NAD(+) kinase (EC 2.7.1.23), encoded by MSP_RS06600.

NADH to cytochrome bd oxidase electron transfer I
- NADH + H+ + UQ ⇌ NAD+ + UQH2 in the system. NADH:ubiquinone oxidoreductase (H+-transporting);NADH dehydrogenase;NADH-ubiquinone oxidoreductase;proton-translocating NADH-quinone oxidoreductase (EC 7.1.1.2), encoded by MSP_RS06575.

NADH to cytochrome bo oxidase electron transfer I
- NADH + H+ + UQ ⇌ NAD+ + UQH2 in the system. NADH:ubiquinone oxidoreductase (H+-transporting);NADH dehydrogenase;NADH-ubiquinone oxidoreductase;proton-translocating NADH-quinone oxidoreductase (EC 7.1.1.2), encoded by MSP_RS06575.

aerobic respiration I (cytochrome c)
- NADH + H+ + UQ ⇌ NAD+ + UQH2 in the system. NADH:ubiquinone oxidoreductase (H+-transporting);NADH dehydrogenase;NADH-ubiquinone oxidoreductase;proton-translocating NADH-quinone oxidoreductase (EC 7.1.1.2), encoded by MSP_RS06575.

aerobic respiration III (alternative oxidase pathway)
- NADH + H+ + UQ ⇌ NAD+ + UQH2 in the system. NADH:ubiquinone oxidoreductase (H+-transporting);NADH dehydrogenase;NADH-ubiquinone oxidoreductase;proton-translocating NADH-quinone oxidoreductase (EC 7.1.1.2), encoded by MSP_RS06575.

anaerobic energy metabolism (invertebrates, mitochondrial)
- CoA + NAD+ + pyruvate → acetyl-CoA + CO2 + NADH in the system. pyruvate dehydrogenase, encoded by MSP_RS05335.
- ATP + CoA + succinate ⇌ ADP + phosphate + succinyl-CoA in the system. succinyl-CoA synthetase (ADP-forming);succinate-CoA ligase;Succinyl-CoA ligase;succinyl-CoA ligase (EC 6.2.1.5), encoded by sucD or sucC.

pyruvate fermentation to acetate II
- CoA + NAD+ + pyruvate → acetyl-CoA + CO2 + NADH in the system. pyruvate dehydrogenase, encoded by MSP_RS05335.

pyruvate fermentation to acetate V
- CoA + NAD+ + pyruvate → acetyl-CoA + CO2 + NADH in the system. pyruvate dehydrogenase, encoded by MSP_RS05335.
- ATP + CoA + succinate ⇌ ADP + phosphate + succinyl-CoA in the system. succinyl-CoA synthetase (ADP-forming);succinate-CoA ligase;Succinyl-CoA ligase;succinyl-CoA ligase (EC 6.2.1.5), encoded by sucD or sucC.

superpathway of glycolysis, pyruvate dehydrogenase, TCA, and glyoxylate bypass
- CoA + NAD+ + pyruvate → acetyl-CoA + CO2 + NADH in the system. pyruvate dehydrogenase, encoded by MSP_RS05335.

arsenate detoxification II (glutaredoxin)
- ATP + H2O → ADP + H+ + phosphate in the system. arsenite-translocating ATPase, encoded by MSP_RS00845.

formate oxidation to CO2
- formate + NAD+ ⇌ CO2 + NADH in the system. NAD-dependent formate dehydrogenase;NAD+-dependent formate dehydrogenase (EC 1.17.1.9), encoded by MSP_RS03210.

oxalate degradation III
- formate + NAD+ ⇌ CO2 + NADH in the system. NAD-dependent formate dehydrogenase;NAD+-dependent formate dehydrogenase (EC 1.17.1.9), encoded by MSP_RS03210.

oxalate degradation VI
- formate + NAD+ ⇌ CO2 + NADH in the system. NAD-dependent formate dehydrogenase;NAD+-dependent formate dehydrogenase (EC 1.17.1.9), encoded by MSP_RS03210.

purine nucleobases degradation I (anaerobic)
- formate + NAD+ ⇌ CO2 + NADH in the system. NAD-dependent formate dehydrogenase;NAD+-dependent formate dehydrogenase (EC 1.17.1.9), encoded by MSP_RS03210.

ATP biosynthesis
- ATP + H2O ⇌ ADP + H+ + phosphate in the system. ATP synthase;H+-translocating V-ATPase;ATP hydrolase (EC 7.1.2.2), encoded by MSP_RS05620.

L-asparagine biosynthesis I
- ATP + L-glutamine + L-aspartate + H2O → AMP + L-asparagine + L-glutamate + diphosphate + H+ in the system. asparagine synthetase;L-aspartate:L-glutamine amido-ligase (AMP-forming) (EC 6.3.5.4), encoded by MSP_RS02455.

TCA cycle I (prokaryotic)
- ETR-Quinones + succinate → ETR-Quinols + fumarate in the system. succinate dehydrogenase (quinone) (EC 1.3.5.1), encoded by tfrA.
- ATP + CoA + succinate ⇌ ADP + phosphate + succinyl-CoA in the system. succinyl-CoA synthetase (ADP-forming);succinate-CoA ligase;Succinyl-CoA ligase;succinyl-CoA ligase (EC 6.2.1.5), encoded by sucD or sucC.

TCA cycle II (plants and fungi)
- ETR-Quinones + succinate → ETR-Quinols + fumarate in the system. succinate dehydrogenase (quinone) (EC 1.3.5.1), encoded by tfrA.
- ATP + CoA + succinate ⇌ ADP + phosphate + succinyl-CoA in the system. succinyl-CoA synthetase (ADP-forming);succinate-CoA ligase;Succinyl-CoA ligase;succinyl-CoA ligase (EC 6.2.1.5), encoded by sucD or sucC.

TCA cycle IV (2-oxoglutarate decarboxylase)
- ETR-Quinones + succinate → ETR-Quinols + fumarate in the system. succinate dehydrogenase (quinone) (EC 1.3.5.1), encoded by tfrA.

TCA cycle VII (acetate-producers)
- ETR-Quinones + succinate → ETR-Quinols + fumarate in the system. succinate dehydrogenase (quinone) (EC 1.3.5.1), encoded by tfrA.

methylaspartate cycle
- ETR-Quinones + succinate → ETR-Quinols + fumarate in the system. succinate dehydrogenase (quinone) (EC 1.3.5.1), encoded by tfrA.
- ATP + CoA + succinate ⇌ ADP + phosphate + succinyl-CoA in the system. succinyl-CoA synthetase (ADP-forming);succinate-CoA ligase;Succinyl-CoA ligase;succinyl-CoA ligase (EC 6.2.1.5), encoded by sucD or sucC.

superpathway of glyoxylate cycle and fatty acid degradation
- ETR-Quinones + succinate → ETR-Quinols + fumarate in the system. succinate dehydrogenase (quinone) (EC 1.3.5.1), encoded by tfrA.

nickel cofactor biosynthesis
- pyridin-1-ium-3,5-bisthiocarboxylate mononucleotide + Ni2+ → pyridin-1-ium-3-thioamide-5-thiocarboxylate mononucleotide Ni pincer complex + 2 H+ in the system. pyridinium-3,5-bisthiocarboxylic acid mononucleotide nickel chelatase (EC 4.99.1.12), encoded by larC.
- nicotinate adenine dinucleotide + hydrogencarbonate → AMP + pyridin-1-ium-3,5-dicarboxylate mononucleotide + 2 H+ in the system. pyridinium-3,5-biscarboxylic acid mononucleotide synthase (EC 2.5.1.143), encoded by larB.

L-phenylalanine degradation IV (mammalian, via side chain)
- ATP + CoA + phenylacetate → AMP + phenylacetyl-CoA + diphosphate in the system. phenylacetate-CoA ligase;phenylacetyl-CoA ligase (EC 6.2.1.30), encoded by MSP_RS04995 or MSP_RS05150.

penicillin G and penicillin V biosynthesis
- ATP + CoA + phenylacetate → AMP + phenylacetyl-CoA + diphosphate in the system. phenylacetate-CoA ligase;phenylacetyl-CoA ligase (EC 6.2.1.30), encoded by MSP_RS04995 or MSP_RS05150.

phenylacetate degradation I (aerobic)
- ATP + CoA + phenylacetate → AMP + phenylacetyl-CoA + diphosphate in the system. phenylacetate-CoA ligase;phenylacetyl-CoA ligase (EC 6.2.1.30), encoded by MSP_RS04995 or MSP_RS05150.

phenylacetate degradation II (anaerobic)
- ATP + CoA + phenylacetate → AMP + phenylacetyl-CoA + diphosphate in the system. phenylacetate-CoA ligase;phenylacetyl-CoA ligase (EC 6.2.1.30), encoded by MSP_RS04995 or MSP_RS05150.

coenzyme B/coenzyme M regeneration IV (H2-dependent)
- CoB-CoM heterodisulfide + 2 H2 + 2 Oxidized-ferredoxins → coenzyme B + coenzyme M + 2 H+ + 2 Reduced-ferredoxins in the system. H2:heterodisulfide oxidoreductase (EC 1.8.98.5), encoded by MSP_RS01580 or MSP_RS01585 or MSP_RS03205 or hdrB or WP_011406601.1 or MSP_RS07340.

coenzyme B/coenzyme M regeneration II (ferredoxin-dependent)
- coenzyme B + coenzyme M + 2 Oxidized-ferredoxins ⇌ CoB-CoM heterodisulfide + 2 H+ + 2 Reduced-ferredoxins in the system. ferredoxin:CoB-CoM heterodisulfide reductase;ferredoxin:CoBmdashCoM heterosulfide reductase (EC 1.8.7.3), encoded by WP_011405742.1 or hdrB or MSP_RS00630.

crotonyl-CoA/ethylmalonyl-CoA/hydroxybutyryl-CoA cycle (engineered)
- 4-hydroxybutanoate + ATP + CoA → 4-hydroxybutanoyl-CoA + ADP + phosphate in the system. 4-hydroxybutyrate:CoA ligase (ADP-forming), encoded by acs.

S-methyl-5'-thioadenosine degradation III
- S-methyl-5'-thioadenosine + H+ + H2O → S-methyl-5'-thioinosine + ammonium in the system. 5-methylthioadenosine deaminase;S-methyl-5'-thioadenosine deaminase (EC 3.5.4.31), encoded by MSP_RS01000.

type IV lipoteichoic acid biosynthesis (S. pneumoniae)
- UDP-N-acetyl-alpha-D-galactosamine + (Rib-ol)-P-Glc-AATGal-PP-undecaprenol → GalNAc-(Rib-ol)-P-Glc-AATGal-PP-undecaprenol + H+ + UDP in the system. Rbo-P-Glc-AATGal-PP-undecaprenol N-acetyl-D-galactosamine transferase, encoded by MSP_RS01095 or MSP_RS01105 or MSP_RS07960.

poly(ribitol phosphate) wall teichoic acid biosynthesis I (B. subtilis)
- ATP + H2O → ADP + H+ + phosphate in the system. teichoic acid transporter, encoded by WP_048059802.1.

pentose phosphate pathway (non-oxidative branch)
- ribose-5-phosphate ⇌ D-ribulose 5-phosphate in the system. ribose-5-phosphate isomerase;ribose-5-phosphate isomerase A;ribose 5-phosphate isomerase (EC 5.3.1.6), encoded by WP_048059870.1.

Arg/N-end rule pathway (eukaryotic)
- L-methionyl-L-cysteinyl-Protein + H2O → L-methionine + (2R)-2-ammonio-3-sulfanylpropanoyl in the system. methionine aminopeptidase (EC 3.4.11.18), encoded by MSP_RS07450.

pyridoxal 5'-phosphate biosynthesis II
- aldehydo-D-ribose 5-phosphate + D-glyceraldehyde 3-phosphate + L-glutamine → L-glutamate + H+ + pyridoxal 5'-phosphate + phosphate + 3 H2O in the system. pyridoxal 5'-phosphate synthase (EC 4.3.3.6), encoded by pdxS or pdxT.

adenosylcobinamide-GDP biosynthesis from cobyrinate a,c-diamide
- 4 ATP + adenosyl-cob(III)yrinate a,c-diamide + 4 L-glutamine + 4 H2O → 4 ADP + adenosylcobyrate + 4 L-glutamate + 4 H+ + 4 phosphate in the system. adenosyl-cobyrate synthase;adenosyl-cobyric acid synthase (EC 6.3.5.10), encoded by cobQ.

sulfolactate degradation II
- 3-sulfopyruvate + H+ → CO2 + sulfoacetaldehyde in the system. sulfopyruvate decarboxylase (EC 4.1.1.79), encoded by comD or comE.

UDP-alpha-D-glucuronate biosynthesis (from UDP-glucose)
- UDP-alpha-D-glucose + 2 NAD+ + H2O → 2 NADH + 3 H+ + UDP-alpha-D-glucuronate in the system. UDP-glucose 6-dehydrogenase;UDP-glucose dehydrogenase (EC 1.1.1.22), encoded by MSP_RS01050.

teichuronic acid biosynthesis (B. subtilis 168)
- UDP-alpha-D-glucose + 2 NAD+ + H2O → 2 NADH + 3 H+ + UDP-alpha-D-glucuronate in the system. UDP-glucose 6-dehydrogenase;UDP-glucose dehydrogenase (EC 1.1.1.22), encoded by MSP_RS01050.
- UDP-N-acetyl-alpha-D-glucosamine ⇌ UDP-N-acetyl-alpha-D-galactosamine in the system. UDP-N-acetylglucosamine C4-epimerase;UDP-N-acetylgalactosamine 4-epimerase;UDP-N-acetylglucosamine 4-epimerase;UDP-N-acetylglucosamine 4'-epimerase;UDP-N-acetyl-glucosamine 4-epimerase (EC 5.1.3.7), encoded by MSP_RS00285 or MSP_RS00330.

UDP-N-acetyl-alpha-D-mannosaminouronate biosynthesis
- 2 NAD+ + UDP-N-acetyl-alpha-D-mannosamine + H2O → 2 NADH + 3 H+ + UDP-N-acetyl-alpha-D-mannosaminuronate in the system. UDP-N-acetyl-D-mannosamine dehydrogenase (EC 1.1.1.336), encoded by MSP_RS01075.

D-galactose degradation I (Leloir pathway)
- UDP-alpha-D-glucose ⇌ UDP-alpha-D-galactose in the system. UDP-glucose 4-epimerase;UDP-galactose 4-epimerase;UDP-D-glucose/UDP-D-galactose 4-epimerase;UDP-glucose-4-epimerase (EC 5.1.3.2), encoded by MSP_RS00285.

D-galactose degradation V (Leloir pathway)
- UDP-alpha-D-glucose ⇌ UDP-alpha-D-galactose in the system. UDP-glucose 4-epimerase;UDP-galactose 4-epimerase;UDP-D-glucose/UDP-D-galactose 4-epimerase;UDP-glucose-4-epimerase (EC 5.1.3.2), encoded by MSP_RS00285.

D-galactose detoxification
- UDP-alpha-D-glucose ⇌ UDP-alpha-D-galactose in the system. UDP-glucose 4-epimerase;UDP-galactose 4-epimerase;UDP-D-glucose/UDP-D-galactose 4-epimerase;UDP-glucose-4-epimerase (EC 5.1.3.2), encoded by MSP_RS00285.

UDP-alpha-D-galactose biosynthesis
- UDP-alpha-D-glucose ⇌ UDP-alpha-D-galactose in the system. UDP-glucose 4-epimerase;UDP-galactose 4-epimerase;UDP-D-glucose/UDP-D-galactose 4-epimerase;UDP-glucose-4-epimerase (EC 5.1.3.2), encoded by MSP_RS00285.

colanic acid building blocks biosynthesis
- UDP-alpha-D-glucose ⇌ UDP-alpha-D-galactose in the system. UDP-glucose 4-epimerase;UDP-galactose 4-epimerase;UDP-D-glucose/UDP-D-galactose 4-epimerase;UDP-glucose-4-epimerase (EC 5.1.3.2), encoded by MSP_RS00285.

UDP-N-acetyl-D-galactosamine biosynthesis I
- UDP-N-acetyl-alpha-D-glucosamine ⇌ UDP-N-acetyl-alpha-D-galactosamine in the system. UDP-N-acetylglucosamine C4-epimerase;UDP-N-acetylgalactosamine 4-epimerase;UDP-N-acetylglucosamine 4-epimerase;UDP-N-acetylglucosamine 4'-epimerase;UDP-N-acetyl-glucosamine 4-epimerase (EC 5.1.3.7), encoded by MSP_RS00285 or MSP_RS00330.

UDP-N-acetyl-D-galactosamine biosynthesis II
- N-acetyl-alpha-D-glucosamine 1-phosphate + H+ + UTP → diphosphate + UDP-N-acetyl-alpha-D-glucosamine in the system. UDP-N-acetylglucosamine pyrophosphorylase;N-acetylglucosamine-1-phosphate uridylyltransferase;N-acetylglucosamine-1-phosphate uridyltransferase;UDP-N-acetylglucosamine diphosphorylase (EC 2.7.7.23), encoded by glmU.
- UDP-N-acetyl-alpha-D-glucosamine ⇌ UDP-N-acetyl-alpha-D-galactosamine in the system. UDP-N-acetylglucosamine C4-epimerase;UDP-N-acetylgalactosamine 4-epimerase;UDP-N-acetylglucosamine 4-epimerase;UDP-N-acetylglucosamine 4'-epimerase;UDP-N-acetyl-glucosamine 4-epimerase (EC 5.1.3.7), encoded by MSP_RS00285 or MSP_RS00330.

UDP-beta-L-arabinose biosynthesis I (from UDP-alpha-D-xylose)
- UDP-beta-L-arabinopyranose ⇌ UDP-alpha-D-xylose in the system. UDP-D-xylose 4-epimerase;UDP-xylose 4-epimerase (EC 5.1.3.5), encoded by galE.

(S)-reticuline biosynthesis I
- H+ + L-tyrosine → CO2 + tyramine in the system. tyrosine decarboxylase;L-tyrosine decarboxylase (EC 4.1.1.25), encoded by mfnA.

(S)-reticuline biosynthesis II
- H+ + L-tyrosine → CO2 + tyramine in the system. tyrosine decarboxylase;L-tyrosine decarboxylase (EC 4.1.1.25), encoded by mfnA.

Amaryllidacea alkaloids biosynthesis
- H+ + L-tyrosine → CO2 + tyramine in the system. tyrosine decarboxylase;L-tyrosine decarboxylase (EC 4.1.1.25), encoded by mfnA.

hydroxycinnamic acid tyramine amides biosynthesis
- H+ + L-tyrosine → CO2 + tyramine in the system. tyrosine decarboxylase;L-tyrosine decarboxylase (EC 4.1.1.25), encoded by mfnA.

octopamine biosynthesis
- H+ + L-tyrosine → CO2 + tyramine in the system. tyrosine decarboxylase;L-tyrosine decarboxylase (EC 4.1.1.25), encoded by mfnA.

salidroside biosynthesis
- H+ + L-tyrosine → CO2 + tyramine in the system. tyrosine decarboxylase;L-tyrosine decarboxylase (EC 4.1.1.25), encoded by mfnA.

propane degradation I
- propan-2-ol + NAD+ ⇌ acetone + NADH + H+ in the system. isopropanol dehydrogenase;propan-2-ol dehydrogenase, encoded by MSP_RS04785.

propane degradation II
- propan-2-ol + NAD+ ⇌ acetone + NADH + H+ in the system. isopropanol dehydrogenase;propan-2-ol dehydrogenase, encoded by MSP_RS04785.

formaldehyde oxidation I
- hexulose 6-phosphate ⇌ beta-D-fructofuranose 6-phosphate in the system. 6-phospho-3-hexuloisomerase (EC 5.3.1.27), encoded by hxlB.
- hexulose 6-phosphate ⇌ formaldehyde + D-ribulose 5-phosphate in the system. hexulose-6-phosphate synthase;3-hexulose-6-phosphate formaldehyde lyase (EC 4.1.2.43), encoded by hxlB.

pentose phosphate pathway (oxidative branch) II
- hexulose 6-phosphate ⇌ beta-D-fructofuranose 6-phosphate in the system. 6-phospho-3-hexuloisomerase (EC 5.3.1.27), encoded by hxlB.
- hexulose 6-phosphate ⇌ formaldehyde + D-ribulose 5-phosphate in the system. hexulose-6-phosphate synthase;3-hexulose-6-phosphate formaldehyde lyase (EC 4.1.2.43), encoded by hxlB.

2,5-xylenol and 3,5-xylenol degradation
- (R)-citramalate ⇌ citraconate + H2O in the system. (R)-2-methylmalate hydro-lyase (2-methylmaleate-forming) (EC 4.2.1.35), encoded by hacB or hacA or hacA or WP_112149793.1.

NAD biosynthesis from 2-amino-3-carboxymuconate semialdehyde
- 2 H+ + 5-phospho-alpha-D-ribose 1-diphosphate + quinolinate → CO2 + beta-nicotinate D-ribonucleotide + diphosphate in the system. quinolinate phosphoribosyl transferase (decarboxylating);quinolinate phosphoribosyltransferase (decarboxylating);nicotinate-nucleotide pyrophosphorylase (EC 2.4.2.19), encoded by nadC.

NAD de novo biosynthesis I (from aspartate)
- glycerone phosphate + 2-iminosuccinate → phosphate + quinolinate + 2 H2O in the system. quinolinate synthase (EC 2.5.1.72), encoded by nadA.
- 2 H+ + 5-phospho-alpha-D-ribose 1-diphosphate + quinolinate → CO2 + beta-nicotinate D-ribonucleotide + diphosphate in the system. quinolinate phosphoribosyl transferase (decarboxylating);quinolinate phosphoribosyltransferase (decarboxylating);nicotinate-nucleotide pyrophosphorylase (EC 2.4.2.19), encoded by nadC.

nicotine biosynthesis
- glycerone phosphate + 2-iminosuccinate → phosphate + quinolinate + 2 H2O in the system. quinolinate synthase (EC 2.5.1.72), encoded by nadA.
- 2 H+ + 5-phospho-alpha-D-ribose 1-diphosphate + quinolinate → CO2 + beta-nicotinate D-ribonucleotide + diphosphate in the system. quinolinate phosphoribosyl transferase (decarboxylating);quinolinate phosphoribosyltransferase (decarboxylating);nicotinate-nucleotide pyrophosphorylase (EC 2.4.2.19), encoded by nadC.

superpathway of nicotine biosynthesis
- glycerone phosphate + 2-iminosuccinate → phosphate + quinolinate + 2 H2O in the system. quinolinate synthase (EC 2.5.1.72), encoded by nadA.
- 2 H+ + 5-phospho-alpha-D-ribose 1-diphosphate + quinolinate → CO2 + beta-nicotinate D-ribonucleotide + diphosphate in the system. quinolinate phosphoribosyl transferase (decarboxylating);quinolinate phosphoribosyltransferase (decarboxylating);nicotinate-nucleotide pyrophosphorylase (EC 2.4.2.19), encoded by nadC.

sucrose degradation V (sucrose alpha-glucosidase)
- D-glyceraldehyde 3-phosphate ⇌ glycerone phosphate in the system. triose phosphate isomerase;D-glyceraldehyde-3-phosphate aldose-ketose-isomerase;triosephosphate isomerase;triose-phosphate isomerase (EC 5.3.1.1), encoded by MSP_RS06865 or tpiA.

Methanobacterium thermoautotrophicum biosynthetic metabolism
- ATP + hydrogencarbonate + pyruvate → ADP + oxaloacetate + H+ + phosphate in the system. pyruvate carboxylase (EC 6.4.1.1), encoded by MSP_RS04555 or oadA.

4-amino-2-methyl-5-diphosphomethylpyrimidine biosynthesis
- 4-amino-2-methyl-5-(phosphooxymethyl)pyrimidine + ATP → ADP + 4-amino-2-methyl-5-(diphosphooxymethyl)pyrimidine in the system. 4-amino-2-methyl-5-phosphomethylpyrimidine kinase;HMP-P kinase;4-amino-2-methyl-5-hydroxymethylpyrimidine phosphate kinase;hydroxymethylpyrimidine phosphate (HMP-P) kinase (EC 2.7.4.7), encoded by WP_048059873.1.

4-amino-2-methyl-5-diphosphomethylpyrimidine biosynthesis (yeast)
- 4-amino-2-methyl-5-(phosphooxymethyl)pyrimidine + ATP → ADP + 4-amino-2-methyl-5-(diphosphooxymethyl)pyrimidine in the system. 4-amino-2-methyl-5-phosphomethylpyrimidine kinase;HMP-P kinase;4-amino-2-methyl-5-hydroxymethylpyrimidine phosphate kinase;hydroxymethylpyrimidine phosphate (HMP-P) kinase (EC 2.7.4.7), encoded by WP_048059873.1.
- 5-phospho-beta-D-ribosylamine + L-glutamate + diphosphate ⇌ L-glutamine + 5-phospho-alpha-D-ribose 1-diphosphate + H2O in the system. amidophosphoribosyltransferase;phosphoribosylpyrophosphate amidotransferase (EC 2.4.2.14), encoded by WP_048059880.1.

hydroxymethylpyrimidine salvage
- ATP + 4-amino-2-methyl-5-pyrimidinemethanol → ADP + 4-amino-2-methyl-5-(phosphooxymethyl)pyrimidine + H+ in the system. HMP kinase;4-amino-2-methyl-5-hydroxymethylpyrimidine kinase;hydroxymethylpyrimidine (HMP) kinase (EC 2.7.1.49), encoded by WP_048059873.1.
- 4-amino-2-methyl-5-(phosphooxymethyl)pyrimidine + ATP → ADP + 4-amino-2-methyl-5-(diphosphooxymethyl)pyrimidine in the system. 4-amino-2-methyl-5-phosphomethylpyrimidine kinase;HMP-P kinase;4-amino-2-methyl-5-hydroxymethylpyrimidine phosphate kinase;hydroxymethylpyrimidine phosphate (HMP-P) kinase (EC 2.7.4.7), encoded by WP_048059873.1.

L-cysteine biosynthesis IX (Trichomonas vaginalis)
- 2-oxoglutarate + 3-phospho-L-serine ⇌ 3-phosphooxypyruvate + L-glutamate in the system. phosphoserine transaminase;phosphoserine aminotransferase;3-phosphoserine aminotransferase (EC 2.6.1.52), encoded by MSP_RS03325.
- 3-phospho-D-glycerate + NAD+ ⇌ 3-phosphooxypyruvate + NADH + H+ in the system. D-3-phosphoglycerate dehydrogenase (EC 1.1.1.95), encoded by serA.

PRPP biosynthesis
- ATP + ribose-5-phosphate ⇌ AMP + H+ + 5-phospho-alpha-D-ribose 1-diphosphate in the system. ribose-phosphate pyrophosphokinase;ribose-phosphate diphosphokinase (EC 2.7.6.1), encoded by MSP_RS06095.

L-threonine biosynthesis
- O-phospho-L-homoserine + H2O → phosphate + L-threonine in the system. threonine synthase (EC 4.2.3.1), encoded by thrC.

thiamine salvage II
- ATP + 5-(2-hydroxyethyl)-4-methylthiazole → ADP + H+ + 4-methyl-5-(2-phosphooxyethyl)thiazole in the system. hydroxyethylthiazole kinase (EC 2.7.1.50), encoded by thiM or thiM.

procollagen hydroxylation and glycosylation
- 2-oxoglutarate + oxygen + Procollagen L-proline → CO2 + Procollagen trans-3-hydroxy-L-proline + succinate in the system. prolyl 3-hydroxylase (EC 1.14.11.7), encoded by MSP_RS00170.

L-phenylalanine biosynthesis III (cytosolic, plants)
- prephenate + H+ ⇌ CO2 + 3-phenyl-2-oxopropanoate + H2O in the system. prephenate dehydratase (EC 4.2.1.51), encoded by pheA.

tetrapyrrole biosynthesis II (from glycine)
- 2 5-aminolevulinate → porphobilinogen + H+ + 2 H2O in the system. porphobilinogen synthase (EC 4.2.1.24), encoded by hemB.
- 4 porphobilinogen + H2O → 4 ammonium + preuroporphyrinogen in the system. porphobilinogen deaminase;hydroxymethylbilane synthase (EC 2.5.1.61), encoded by hemC.

assimilatory sulfate reduction II
- ATP + H+ + sulfate ⇌ adenosine 5'-phosphosulfate + diphosphate in the system. sulfate adenylyltransferase;ATP sulfurylase (EC 2.7.7.4), encoded by tuf.

assimilatory sulfate reduction III
- ATP + H+ + sulfate ⇌ adenosine 5'-phosphosulfate + diphosphate in the system. sulfate adenylyltransferase;ATP sulfurylase (EC 2.7.7.4), encoded by tuf.

dissimilatory sulfate reduction I (to hydrogen sufide))
- ATP + H+ + sulfate ⇌ adenosine 5'-phosphosulfate + diphosphate in the system. sulfate adenylyltransferase;ATP sulfurylase (EC 2.7.7.4), encoded by tuf.

dissimilatory sulfate reduction II (to thiosulfate)
- ATP + H+ + sulfate ⇌ adenosine 5'-phosphosulfate + diphosphate in the system. sulfate adenylyltransferase;ATP sulfurylase (EC 2.7.7.4), encoded by tuf.

sulfate activation for sulfonation
- ATP + H+ + sulfate ⇌ adenosine 5'-phosphosulfate + diphosphate in the system. sulfate adenylyltransferase;ATP sulfurylase (EC 2.7.7.4), encoded by tuf.

sulfite oxidation III
- ATP + H+ + sulfate ⇌ adenosine 5'-phosphosulfate + diphosphate in the system. sulfate adenylyltransferase;ATP sulfurylase (EC 2.7.7.4), encoded by tuf.

L-arginine degradation II (AST pathway)
- 2-oxoglutarate + N2-succinyl-L-ornithine ⇌ N2-succinyl-L-glutamate 5-semialdehyde + L-glutamate in the system. succinylornithine transaminase (EC 2.6.1.81), encoded by MSP_RS00180.

TCA cycle III (animals)
- ATP + CoA + succinate ⇌ ADP + phosphate + succinyl-CoA in the system. succinyl-CoA synthetase (ADP-forming);succinate-CoA ligase;Succinyl-CoA ligase;succinyl-CoA ligase (EC 6.2.1.5), encoded by sucD or sucC.

GDP-mannose biosynthesis
- alpha-D-mannose 1-phosphate ⇌ D-mannose-6-phosphate in the system. phosphomannomutase;phosphomannose mutase (EC 5.4.2.8), encoded by glmM or glmM.

L-ascorbate biosynthesis I (L-galactose pathway)
- alpha-D-mannose 1-phosphate ⇌ D-mannose-6-phosphate in the system. phosphomannomutase;phosphomannose mutase (EC 5.4.2.8), encoded by glmM or glmM.

beta-(1,4)-mannan degradation
- alpha-D-mannose 1-phosphate ⇌ D-mannose-6-phosphate in the system. phosphomannomutase;phosphomannose mutase (EC 5.4.2.8), encoded by glmM or glmM.

beta-1,4-D-mannosyl-N-acetyl-D-glucosamine degradation
- alpha-D-mannose 1-phosphate ⇌ D-mannose-6-phosphate in the system. phosphomannomutase;phosphomannose mutase (EC 5.4.2.8), encoded by glmM or glmM.

5,6-dimethylbenzimidazole biosynthesis II (anaerobic)
- 5-amino-1-(5-phospho-beta-D-ribosyl)imidazole + A(H2) + S-Adenosyl-L-methionine → ammonium + an oxidized electron carrier + 5'-deoxyadenosine + 5-hydroxybenzimidazole + formate + L-methionine + 2 H+ + phosphate in the system. 5-hydroxybenzimidazole synthase (EC 4.1.99.23), encoded by thiC or thiC. PMID 26246619.

CMP-diacetamido-8-epilegionaminic acid biosynthesis
- UDP-2,4-diacetamido-2,4,6-trideoxy-beta-L-gulopyranose + H2O → 2,4-diacetamido-2,4,6-trideoxy-beta-L-gulopyranose + H+ + UDP in the system. UDP-2,4-diacetamido-2,4,6-trideoxy-beta-L-gulopyranose hydrolase, encoded by MSP_RS07515.

FeMo cofactor biosynthesis
- NifB-with-K-cluster + Reduced-ferredoxins + 2 S-Adenosyl-L-methionine + S-sulfanyl-[sulfur acceptor] → S-adenosyl-L-homocysteine + 5'-deoxyadenosine + L-methionine + NifB-with-L-cluster + Oxidized-ferredoxins + H+ + Unsulfurated-Sulfur-Acceptors in the system. L-cluster synthase, encoded by MSP_RS05070. PMID 23019652.

coenzyme A biosynthesis II (eukaryotic)
- H+ + (R)-4'-phosphopantothenoyl-L-cysteine → CO2 + 4'-phosphopantetheine in the system. phosphopantothenoylcysteine decarboxylase;4'-phosphopantothenoylcysteine decarboxylase (EC 4.1.1.36), encoded by coaBC.

D-cycloserine biosynthesis
- acetyl-CoA + L-serine → O-acetyl-L-serine + CoA in the system. serine acetyltransferase;serine O-acetyltransferase (EC 2.3.1.30), encoded by WP_112149391.1.

L-cysteine biosynthesis VII (from S-sulfo-L-cysteine)
- acetyl-CoA + L-serine → O-acetyl-L-serine + CoA in the system. serine acetyltransferase;serine O-acetyltransferase (EC 2.3.1.30), encoded by WP_112149391.1.

seleno-amino acid biosynthesis (plants)
- acetyl-CoA + L-serine → O-acetyl-L-serine + CoA in the system. serine acetyltransferase;serine O-acetyltransferase (EC 2.3.1.30), encoded by WP_112149391.1.

L-citrulline degradation
- carbamoyl phosphate + L-ornithine ⇌ L-citrulline + H+ + phosphate in the system. L-ornithine carbamoyltransferase;ornithine carbamoyltransferase, catabolic (EC 2.1.3.3), encoded by argF.

L-proline biosynthesis II (from arginine)
- carbamoyl phosphate + L-ornithine ⇌ L-citrulline + H+ + phosphate in the system. L-ornithine carbamoyltransferase;ornithine carbamoyltransferase, catabolic (EC 2.1.3.3), encoded by argF.

NAD phosphorylation and dephosphorylation
- ATP + NAD+ → ADP + NADP+ + H+ in the system. NAD kinase;NAD(+) kinase (EC 2.7.1.23), encoded by MSP_RS06600.

NAD phosphorylation and transhydrogenation
- ATP + NAD+ → ADP + NADP+ + H+ in the system. NAD kinase;NAD(+) kinase (EC 2.7.1.23), encoded by MSP_RS06600.

NAD/NADP-NADH/NADPH cytosolic interconversion (yeast)
- ATP + NAD+ → ADP + NADP+ + H+ in the system. NAD kinase;NAD(+) kinase (EC 2.7.1.23), encoded by MSP_RS06600.

NAD/NADP-NADH/NADPH mitochondrial interconversion (yeast)
- ATP + NAD+ → ADP + NADP+ + H+ in the system. NAD kinase;NAD(+) kinase (EC 2.7.1.23), encoded by MSP_RS06600.

myo-, chiro- and scyllo-inositol degradation
- myo-inositol + NAD+ ⇌ scyllo-inosose + NADH + H+ in the system. myo-inositol 2-dehydrogenase (EC 1.1.1.18), encoded by MSP_RS06615. PMID 20133360.

myo-inositol degradation I
- myo-inositol + NAD+ ⇌ scyllo-inosose + NADH + H+ in the system. myo-inositol 2-dehydrogenase (EC 1.1.1.18), encoded by MSP_RS06615. PMID 20133360.

myo-inositol degradation II
- myo-inositol + NAD+ ⇌ scyllo-inosose + NADH + H+ in the system. myo-inositol 2-dehydrogenase (EC 1.1.1.18), encoded by MSP_RS06615. PMID 20133360.

1D-myo-inositol hexakisphosphate biosynthesis III (Spirodela polyrrhiza)
- D-glucose-6-phosphate → 1D-myo-inositol 3-monophosphate in the system. inositol-3-phosphate synthase;inositol-1-phosphate synthase;1L-inositol 1-phosphate synthase;myo-inositol-3-monophosphate synthase (EC 5.5.1.4), encoded by MSP_RS05780.

1D-myo-inositol hexakisphosphate biosynthesis IV (Dictyostelium)
- D-glucose-6-phosphate → 1D-myo-inositol 3-monophosphate in the system. inositol-3-phosphate synthase;inositol-1-phosphate synthase;1L-inositol 1-phosphate synthase;myo-inositol-3-monophosphate synthase (EC 5.5.1.4), encoded by MSP_RS05780.

di-myo-inositol phosphate biosynthesis
- D-glucose-6-phosphate → 1D-myo-inositol 3-monophosphate in the system. inositol-3-phosphate synthase;inositol-1-phosphate synthase;1L-inositol 1-phosphate synthase;myo-inositol-3-monophosphate synthase (EC 5.5.1.4), encoded by MSP_RS05780.

mycothiol biosynthesis
- D-glucose-6-phosphate → 1D-myo-inositol 3-monophosphate in the system. inositol-3-phosphate synthase;inositol-1-phosphate synthase;1L-inositol 1-phosphate synthase;myo-inositol-3-monophosphate synthase (EC 5.5.1.4), encoded by MSP_RS05780.

phosphatidylinositol biosynthesis I (bacteria)
- D-glucose-6-phosphate → 1D-myo-inositol 3-monophosphate in the system. inositol-3-phosphate synthase;inositol-1-phosphate synthase;1L-inositol 1-phosphate synthase;myo-inositol-3-monophosphate synthase (EC 5.5.1.4), encoded by MSP_RS05780.

bacillithiol biosynthesis
- (S)-malate + UDP-N-acetyl-alpha-D-glucosamine → (S)-malyl N-acetyl-alpha-D-glucosaminide + H+ + UDP in the system. L-malate glycosyltransferase, encoded by MSP_RS00500.

methyl-coenzyme M reduction to methane
- coenzyme B + methyl-CoM ⇌ methane + CoB-CoM heterodisulfide in the system. methyl-coenzyme M reductase;2-(methylthio)ethanesulfonate:N-(7-thioheptanoyl)-3-O-phosphothreonine S-(2-sulfoethyl)thiotransferase;methyl-CoM reductase (EC 2.8.4.1), encoded by mcrB or mcrG or mcrA.

UDP-N-acetyl-alpha-D-galactosaminuronate biosynthesis
- UDP-N-acetyl-alpha-D-glucosaminouronate → UDP-N-acetyl-alpha-D-galactosaminouronate in the system. UDP-N-acetyl-alpha-D-glucosaminouronate C4-epimerase, encoded by MSP_RS00330.